# Microbial metabolism in diverse environments - Staphylococcus chromogenes
KEGG pathway schr01120
Organism: Staphylococcus chromogenes (Prokaryotes > Bacteria > Bacilli > Staphylococcus)
Derived from the reference map by orthology, which does not show that the pathway is active here.
Class: Pathway map

[Pentose phosphate pathway, non-oxidative phase, fructose-6P => ribose-5P (module M00007, complete in this genome)]
(1) D-Fructose 6-phosphate + D-Glyceraldehyde 3-phosphate <=> D-Erythrose 4-phosphate + D-Xylulose 5-phosphate (R01067, EC 2.2.1.1). Catalysed by transketolase: tkt (DWB92_07165).
(2) D-Erythrose 4-phosphate + D-Fructose 6-phosphate <=> Sedoheptulose 7-phosphate + D-Glyceraldehyde 3-phosphate. Sedoheptulose 7-phosphate + D-Glyceraldehyde 3-phosphate <=> D-Erythrose 4-phosphate + D-Fructose 6-phosphate (R08575, EC 2.2.1.2). Catalysed by transaldolase: DWB92_05280.
(3) Sedoheptulose 7-phosphate + D-Glyceraldehyde 3-phosphate <=> D-Ribose 5-phosphate + D-Xylulose 5-phosphate (R01641, EC 2.2.1.1). Catalysed by transketolase: tkt.
(4) D-Xylulose 5-phosphate <=> D-Ribulose 5-phosphate. D-Ribulose 5-phosphate <=> D-Xylulose 5-phosphate (R01529, EC 5.1.3.1). Catalysed by ribulose-phosphate 3-epimerase: DWB92_07790.
(5) D-Ribulose 5-phosphate <=> D-Ribose 5-phosphate. D-Ribose 5-phosphate <=> D-Ribulose 5-phosphate (R01056, EC 5.3.1.6). Catalysed by ribose 5-phosphate isomerase A: DWB92_02585.

[Formaldehyde assimilation, ribulose monophosphate pathway (module M00345, complete in this genome)]
(1) D-Ribulose 5-phosphate + Formaldehyde <=> D-arabino-Hex-3-ulose 6-phosphate (R05338, EC 4.1.2.43). Catalysed by 3-hexulose-6-phosphate synthase: hxlA (DWB92_10940).
(2) D-arabino-Hex-3-ulose 6-phosphate <=> D-Fructose 6-phosphate (R05339, EC 5.3.1.27). Catalysed by 6-phospho-3-hexuloisomerase: hxlB (DWB92_10935).
(3) D-Fructose 6-phosphate <=> D-Fructose 1,6-bisphosphate. ATP + D-Fructose 6-phosphate <=> ADP + D-Fructose 1,6-bisphosphate (R00756, EC 2.7.1.11). Catalysed by 6-phosphofructokinase 1: pfkA (DWB92_05655).
(4) D-Fructose 1,6-bisphosphate <=> D-Glyceraldehyde 3-phosphate. D-Fructose 1,6-bisphosphate <=> Glycerone phosphate + D-Glyceraldehyde 3-phosphate (R01068, EC 4.1.2.13). Catalysed by fructose-bisphosphate aldolase, class I: DWB92_01135; fructose-bisphosphate aldolase, class II: DWB92_03470.

[Phosphate acetyltransferase-acetate kinase pathway, acetyl-CoA => acetate (module M00579, complete in this genome)]
(1) Acetyl-CoA <=> Acetyl phosphate. Acetyl-CoA + Orthophosphate <=> CoA + Acetyl phosphate (R00230, EC 2.3.1.8). Catalysed by phosphate acetyltransferase: pta (DWB92_10860).
(2) Acetyl phosphate <=> Acetate. ATP + Acetate <=> ADP + Acetyl phosphate (R00315, EC 2.7.2.1). Catalysed by acetate kinase: DWB92_05595.

[Reductive pentose phosphate cycle (Calvin cycle) (module M00165, partly present)]
(1) CO2 + D-Ribulose 1,5-bisphosphate <=> 3-Phospho-D-glycerate. Reaction R00024. No gene is listed for this step.
(2) 3-Phospho-D-glycerate <=> 3-Phospho-D-glyceroyl phosphate. ATP + 3-Phospho-D-glycerate <=> ADP + 3-Phospho-D-glyceroyl phosphate (R01512, EC 2.7.2.3). Catalysed by phosphoglycerate kinase: pgk (DWB92_09970).
(3) 3-Phospho-D-glyceroyl phosphate <=> D-Glyceraldehyde 3-phosphate. D-Glyceraldehyde 3-phosphate + Orthophosphate + NAD+ <=> 3-Phospho-D-glyceroyl phosphate + NADH + H+ (R01061, EC 1.2.1.12). Catalysed by glyceraldehyde 3-phosphate dehydrogenase (phosphorylating): gap (DWB92_09975).
(4) D-Glyceraldehyde 3-phosphate <=> Glycerone phosphate (R01015, EC 5.3.1.1). Catalysed by triosephosphate isomerase (TIM): DWB92_09965.
(5) D-Glyceraldehyde 3-phosphate + Glycerone phosphate <=> D-Fructose 1,6-bisphosphate. Reaction R01068 (DWB92_01135, DWB92_03470), as in step 4 of module M00345.
(6) D-Fructose 1,6-bisphosphate <=> D-Fructose 6-phosphate. D-Fructose 1,6-bisphosphate + H2O <=> D-Fructose 6-phosphate + Orthophosphate (R00762, EC 3.1.3.11). Catalysed by fructose-1,6-bisphosphatase III: DWB92_02120.
(7) D-Fructose 6-phosphate + D-Glyceraldehyde 3-phosphate <=> D-Erythrose 4-phosphate + D-Xylulose 5-phosphate. Reaction R01067 (tkt), as in step 1 of module M00007.
(8) D-Erythrose 4-phosphate + Glycerone phosphate <=> Sedoheptulose 1,7-bisphosphate. Sedoheptulose 1,7-bisphosphate <=> Glycerone phosphate + D-Erythrose 4-phosphate (R01829, EC 4.1.2.13). Catalysed by fructose-bisphosphate aldolase, class I: DWB92_01135; fructose-bisphosphate aldolase, class II: DWB92_03470.
(9) From the product of step 7: D-Erythrose 4-phosphate + D-Fructose 6-phosphate <=> Sedoheptulose 7-phosphate + D-Glyceraldehyde 3-phosphate. Reaction R08575 (DWB92_05280), as in step 2 of module M00007.
(10) From the product of step 8: Sedoheptulose 1,7-bisphosphate <=> Sedoheptulose 7-phosphate. Reaction R01845. No gene is listed for this step.
(11) Sedoheptulose 7-phosphate + D-Glyceraldehyde 3-phosphate <=> D-Ribose 5-phosphate + D-Xylulose 5-phosphate. Reaction R01641 (tkt), as in step 3 of module M00007.
(12) D-Ribose 5-phosphate <=> D-Ribulose 5-phosphate. Reaction R01056 (DWB92_02585), as in step 5 of module M00007.
(13) From the product of step 11: D-Xylulose 5-phosphate <=> D-Ribulose 5-phosphate. Reaction R01529 (DWB92_07790), as in step 4 of module M00007.
(14) D-Ribulose 5-phosphate <=> D-Ribulose 1,5-bisphosphate. Reaction R01523. No gene is listed for this step.

[Reductive citrate cycle (Arnon-Buchanan cycle) (module M00173, partly present)]
(1) Acetyl-CoA <=> Pyruvate. 2 Reduced ferredoxin + Acetyl-CoA + CO2 + 2 H+ <=> 2 Oxidized ferredoxin + Pyruvate + CoA (R01196, EC 1.2.7.11). Catalysed by 2-oxoglutarate/2-oxoacid ferredoxin oxidoreductase subunit alpha: DWB92_07400; 2-oxoglutarate/2-oxoacid ferredoxin oxidoreductase subunit beta: DWB92_07395.
(2) Pyruvate <=> Phosphoenolpyruvate. ATP + Pyruvate + Orthophosphate <=> AMP + Phosphoenolpyruvate + Diphosphate (R00206, EC 2.7.9.1). Catalysed by pyruvate, orthophosphate dikinase: DWB92_11635.
(3) Phosphoenolpyruvate <=> Oxaloacetate. Reaction R00345. No gene is listed for this step.
(4) Oxaloacetate <=> (S)-Malate. (S)-Malate + NAD+ <=> Oxaloacetate + NADH + H+ (R00342, EC 1.1.1.37). Catalysed by malate dehydrogenase: mdh (DWB92_10400).
(5) (S)-Malate <=> Fumarate. (S)-Malate <=> Fumarate + H2O (R01082, EC 4.2.1.2). Catalysed by fumarate hydratase, class II: fumC (DWB92_04645).
(6) Fumarate <=> Succinate. Quinone + Succinate <=> Hydroquinone + Fumarate (R02164, EC 1.3.5.1). Catalysed by succinate dehydrogenase flavoprotein subunit: DWB92_08100; succinate dehydrogenase iron-sulfur subunit: DWB92_08095; succinate dehydrogenase cytochrome b subunit: DWB92_08105.
(7) Succinate <=> Succinyl-CoA. ATP + Succinate + CoA <=> ADP + Orthophosphate + Succinyl-CoA (R00405, EC 6.2.1.5). Catalysed by succinyl-CoA synthetase alpha subunit: DWB92_07630.
(8) Succinyl-CoA <=> 2-Oxoglutarate. 2 Reduced ferredoxin + Succinyl-CoA + CO2 + 2 H+ <=> 2 Oxidized ferredoxin + 2-Oxoglutarate + CoA (R01197, EC 1.2.7.11, 1.2.7.3). Catalysed by 2-oxoglutarate/2-oxoacid ferredoxin oxidoreductase subunit alpha: DWB92_07400; 2-oxoglutarate/2-oxoacid ferredoxin oxidoreductase subunit beta: DWB92_07395.
(9) 2-Oxoglutarate <=> Isocitrate. Isocitrate + NADP+ <=> 2-Oxoglutarate + CO2 + NADPH + H+ (R00267, EC 1.1.1.42). Catalysed by isocitrate dehydrogenase: DWB92_05670.
(10) Isocitrate <=> cis-Aconitate. Isocitrate <=> cis-Aconitate + H2O (R01900, EC 4.2.1.3). Catalysed by aconitate hydratase: acnA (DWB92_07130).
(11) cis-Aconitate <=> Citrate. Citrate <=> cis-Aconitate + H2O (R01325, EC 4.2.1.3). Catalysed by aconitate hydratase: acnA.
(12) Citrate <=> (3S)-Citryl-CoA. Reaction R01322. No gene is listed for this step.
(13) (3S)-Citryl-CoA <=> Oxaloacetate + Acetyl-CoA. Reaction R00354. No gene is listed for this step.

[Pentose phosphate pathway (Pentose phosphate cycle) (module M00004, partly present)]
(1) beta-D-Glucose 6-phosphate <=> D-Glucono-1,5-lactone 6-phosphate. beta-D-Glucose 6-phosphate + NADP+ <=> D-Glucono-1,5-lactone 6-phosphate + NADPH + H+ (R02736, EC 1.1.1.363, 1.1.1.49). Catalysed by glucose-6-phosphate 1-dehydrogenase: DWB92_06555. Alternatively: beta-D-Glucose 6-phosphate + NAD+ <=> D-Glucono-1,5-lactone 6-phosphate + NADH + H+ (R10907, EC 1.1.1.363). Catalysed by glucose-6-phosphate 1-dehydrogenase: DWB92_06555.
(2) D-Glucono-1,5-lactone 6-phosphate <=> 6-Phospho-D-gluconate. Reaction R02035. No gene is listed for this step.
(3) 6-Phospho-D-gluconate <=> D-Ribulose 5-phosphate. Reaction R01528 or R10221. No gene is listed for this step.
(4) D-Ribulose 5-phosphate <=> D-Xylulose 5-phosphate. Reaction R01529 (DWB92_07790), as in step 4 of module M00007.
(5) From the product of step 3: D-Ribulose 5-phosphate <=> D-Ribose 5-phosphate. Reaction R01056 (DWB92_02585), as in step 5 of module M00007.
(6) D-Ribose 5-phosphate + D-Xylulose 5-phosphate <=> Sedoheptulose 7-phosphate + D-Glyceraldehyde 3-phosphate. Reaction R01641 (tkt), as in step 3 of module M00007.
(7) Sedoheptulose 7-phosphate + D-Glyceraldehyde 3-phosphate <=> D-Erythrose 4-phosphate + D-Fructose 6-phosphate. Reaction R08575 (DWB92_05280), as in step 2 of module M00007.
(8) D-Erythrose 4-phosphate + D-Xylulose 5-phosphate <=> D-Fructose 6-phosphate + D-Glyceraldehyde 3-phosphate. Reaction R01067 (tkt), as in step 1 of module M00007.
(9) D-Fructose 6-phosphate <=> alpha-D-Glucose 6-phosphate. alpha-D-Glucose 6-phosphate <=> D-Fructose 6-phosphate (R13199, EC 5.3.1.9). Catalysed by glucose-6-phosphate isomerase: DWB92_09220.
(10) alpha-D-Glucose 6-phosphate <=> beta-D-Glucose 6-phosphate (R02739, EC 5.3.1.9). Catalysed by glucose-6-phosphate isomerase: DWB92_09220.

[Methylcitrate cycle (module M00982, partly present)]
(1) Oxaloacetate + Propanoyl-CoA <=> 2-Methylcitrate. Reaction R00931. No gene is listed for this step.
(2) 2-Methylcitrate <=> 2-Methyl-trans-aconitate. Reaction R11263. No gene is listed for this step.
(3) 2-Methyl-trans-aconitate <=> (Z)-But-2-ene-1,2,3-tricarboxylate. Reaction R11264. No gene is listed for this step.
(4) (Z)-But-2-ene-1,2,3-tricarboxylate <=> (2S,3R)-3-Hydroxybutane-1,2,3-tricarboxylate. (2S,3R)-3-Hydroxybutane-1,2,3-tricarboxylate <=> (Z)-But-2-ene-1,2,3-tricarboxylate + H2O (R04425, EC 4.2.1.99). Catalysed by aconitate hydratase A / 2-methylisocitrate dehydratase: acnA.
(5) (2S,3R)-3-Hydroxybutane-1,2,3-tricarboxylate <=> Succinate. Reaction R00409. No gene is listed for this step.
(6) Succinate <=> Fumarate. Reaction R02164 (DWB92_08100, DWB92_08095, DWB92_08105), as in step 6 of module M00173.
(7) Fumarate <=> (S)-Malate. Reaction R01082 (fumC), as in step 5 of module M00173.
(8) (S)-Malate <=> Oxaloacetate. Reaction R00342 (mdh), as in step 4 of module M00173. Alternatively: (S)-Malate + Quinone <=> Oxaloacetate + Hydroquinone (R00361, EC 1.1.5.4). Catalysed by malate dehydrogenase (quinone): mqo (DWB92_02440).

[Assimilatory nitrate reduction, nitrate => ammonia (module M00531, partly present)]
(1) Nitrate <=> Nitrite. Nitrite + Acceptor + H2O <=> Nitrate + Reduced acceptor (R00798, EC 1.7.99.-). Catalysed by nitrate reductase / nitrite oxidoreductase, alpha subunit: DWB92_02285; nitrate reductase / nitrite oxidoreductase, beta subunit: narH (DWB92_02290); nitrate reductase gamma subunit: narI (DWB92_02300).
(2) Nitrite <=> Ammonia. Ammonia + 3 NAD+ + 2 H2O <=> Nitrite + 3 NADH + 3 H+ (R00787, EC 1.7.1.4). Catalysed by nitrite reductase [NAD(P)H] small subunit: nirD (DWB92_02270); nitrite reductase [NAD(P)H] large subunit: DWB92_02265. Alternatively: Ammonia + 3 NADP+ + 2 H2O <=> Nitrite + 3 NADPH + 3 H+ (R00789, EC 1.7.1.4). Catalysed by nitrite reductase [NAD(P)H] small subunit: nirD; nitrite reductase [NAD(P)H] large subunit: DWB92_02265.

[Further reactions]
Acetyl-CoA <=> Malonyl-CoA. ATP + Acetyl-CoA + HCO3- <=> ADP + Orthophosphate + Malonyl-CoA (R00742, EC 6.4.1.2). Catalysed by acetyl-CoA carboxylase, biotin carboxylase subunit: DWB92_06050, accC (DWB92_06455); acetyl-CoA carboxylase carboxyl transferase subunit alpha: DWB92_05650; acetyl-CoA carboxylase carboxyl transferase subunit beta: DWB92_05645; acetyl-CoA carboxylase biotin carboxyl carrier protein: DWB92_06045, accB (DWB92_06450).
Propenoyl-CoA <=> Propanoyl-CoA. Propanoyl-CoA + NADP+ <=> Propenoyl-CoA + NADPH + H+ (R00919, EC 1.3.1.-). Catalysed by acrylyl-CoA reductase (NADPH): DWB92_02415.
Acetoacetyl-CoA <=> Acetyl-CoA. 2 Acetyl-CoA <=> CoA + Acetoacetyl-CoA (R00238, EC 2.3.1.9). Catalysed by acetyl-CoA C-acetyltransferase: DWB92_10925.
Catechol <=> 2-Hydroxymuconate semialdehyde. Catechol + Oxygen <=> 2-Hydroxymuconate semialdehyde (R00816, EC 1.13.11.2). Catalysed by catechol 2,3-dioxygenase: DWB92_10015.
2-Hydroxymuconate <=> gamma-Oxalocrotonate (R03966, EC 5.3.2.6). Catalysed by 4-oxalocrotonate tautomerase: DWB92_07065.
4-Methylcatechol <=> 2-Hydroxy-5-methyl-cis,cis-muconic semialdehyde. 4-Methylcatechol + Oxygen <=> 2-Hydroxy-5-methyl-cis,cis-muconic semialdehyde (R05295, EC 1.13.11.2). Catalysed by catechol 2,3-dioxygenase: DWB92_10015.
2-Hydroxy-5-methyl-cis,cis-muconate <=> 2-Oxo-5-methyl-cis-muconate (R05389, EC 5.3.2.6). Catalysed by 4-oxalocrotonate tautomerase: DWB92_07065.
Isocitrate <=> Oxalosuccinate. Isocitrate + NADP+ <=> Oxalosuccinate + NADPH + H+ (R01899, EC 1.1.1.42). Catalysed by isocitrate dehydrogenase: DWB92_05670.
Oxalosuccinate <=> 2-Oxoglutarate. Oxalosuccinate <=> 2-Oxoglutarate + CO2 (R00268, EC 1.1.1.42). Catalysed by isocitrate dehydrogenase: DWB92_05670.
2-Oxoglutarate <=> L-Glutamate. L-Glutamate + NADP+ + H2O <=> 2-Oxoglutarate + Ammonia + NADPH + H+ (R00248, EC 1.4.1.13). Catalysed by glutamate synthase (NADPH) large chain: DWB92_11555; glutamate synthase (NADPH) small chain: DWB92_11550.
5-Oxopentanoate <=> Glutarate. 5-Oxopentanoate + NAD+ + H2O <=> Glutarate + NADH + H+ (R02401, EC 1.2.1.20). Catalysed by succinate-semialdehyde dehydrogenase / glutarate-semialdehyde dehydrogenase: DWB92_01570.
Hydroxypyruvate <=> D-Glycerate. D-Glycerate + NAD+ <=> Hydroxypyruvate + NADH + H+ (R01388, EC 1.1.1.26). Catalysed by glyoxylate reductase: DWB92_09435.
D-Glycerate <=> 2-Phospho-D-glycerate. D-Glycerate + ATP <=> 2-Phospho-D-glycerate + ADP (R08572, EC 2.7.1.165). Catalysed by glycerate 2-kinase: DWB92_02140, DWB92_10175, DWB92_11890.
2-Phospho-D-glycerate <=> Phosphoenolpyruvate. 2-Phospho-D-glycerate <=> Phosphoenolpyruvate + H2O (R00658, EC 4.2.1.11). Catalysed by enolase 1/2/3: DWB92_09955.
Acetate <=> Acetyl-CoA. ATP + Acetate + CoA <=> AMP + Diphosphate + Acetyl-CoA (R00235, EC 6.2.1.1). Catalysed by acetyl-CoA synthetase: DWB92_00880, DWB92_05495.
Formate + Tetrahydrofolate <=> 10-Formyltetrahydrofolate. Tetrahydrofolate + Formate + ATP <=> ADP + Orthophosphate + 10-Formyltetrahydrofolate (R00943, EC 6.3.4.3). Catalysed by formate--tetrahydrofolate ligase: DWB92_05500.
10-Formyltetrahydrofolate <=> 5,10-Methenyltetrahydrofolate. 5,10-Methenyltetrahydrofolate + H2O <=> 10-Formyltetrahydrofolate + H+ (R01655, EC 3.5.4.9). Catalysed by methylenetetrahydrofolate dehydrogenase (NADP+) / methenyltetrahydrofolate cyclohydrolase: folD (DWB92_08475).
5,10-Methenyltetrahydrofolate <=> 5,10-Methylenetetrahydrofolate. 5,10-Methylenetetrahydrofolate + NADP+ <=> 5,10-Methenyltetrahydrofolate + NADPH (R01220, EC 1.5.1.5). Catalysed by methylenetetrahydrofolate dehydrogenase (NADP+) / methenyltetrahydrofolate cyclohydrolase: folD.
5,10-Methylenetetrahydrofolate <=> 5-Methyltetrahydrofolate. 5-Methyltetrahydrofolate + NAD+ <=> 5,10-Methylenetetrahydrofolate + NADH + H+ (R07168, EC 1.5.1.54). Catalysed by methionine synthase / methylenetetrahydrofolate reductase (NADH): DWB92_11965.
(2R)-3-Sulfolactate <=> 3-Sulfopyruvate. (2R)-3-Sulfolactate + NAD+ <=> 3-Sulfopyruvate + NADH + H+ (R07136, EC 1.1.1.37). Catalysed by malate dehydrogenase: mdh.
L-Aspartate <=> 4-Phospho-L-aspartate. ATP + L-Aspartate <=> ADP + 4-Phospho-L-aspartate (R00480, EC 2.7.2.4). Catalysed by aspartate kinase: DWB92_07240.
4-Phospho-L-aspartate <=> L-Aspartate 4-semialdehyde. L-Aspartate 4-semialdehyde + Orthophosphate + NADP+ <=> 4-Phospho-L-aspartate + NADPH + H+ (R02291, EC 1.2.1.11). Catalysed by aspartate-semialdehyde dehydrogenase: DWB92_07010.
Ascorbate <=> L-Ascorbate 6-phosphate. Protein N(pi)-phospho-L-histidine + Ascorbate <=> Protein histidine + L-Ascorbate 6-phosphate (R07671, EC 2.7.1.194). Catalysed by ascorbate PTS system EIIA or EIIAB component: DWB92_01090; ascorbate PTS system EIIB component: DWB92_01095; ascorbate PTS system EIIC component: DWB92_01100.
Oxaloacetate <=> Phosphoenolpyruvate. ATP + Oxaloacetate <=> ADP + Phosphoenolpyruvate + CO2 (R00341, EC 4.1.1.49). Catalysed by phosphoenolpyruvate carboxykinase (ATP): pckA (DWB92_05245).
Adenylyl sulfate <=> 3'-Phosphoadenylyl sulfate. ATP + Adenylyl sulfate <=> ADP + 3'-Phosphoadenylyl sulfate (R00509, EC 2.7.1.25). Catalysed by adenylylsulfate kinase: cysC (DWB92_01510).
3'-Phosphoadenylyl sulfate <=> Sulfite. Thioredoxin + 3'-Phosphoadenylyl sulfate <=> Thioredoxin disulfide + Sulfite + Adenosine 3',5'-bisphosphate (R02021, EC 1.8.4.8). Catalysed by phosphoadenosine phosphosulfate reductase: DWB92_01540.
Sulfite <=> Hydrogen sulfide. Hydrogen sulfide + 3 NADP+ + 3 H2O <=> Sulfite + 3 NADPH + 3 H+ (R00858, EC 1.8.1.2). Catalysed by sulfite reductase (NADPH) flavoprotein alpha-component: DWB92_01535.
Nitrate <=> Nitrite. Nitrate + Hydroquinone <=> Nitrite + Quinone + H2O (R09497, EC 1.7.5.1). Catalysed by nitrate reductase / nitrite oxidoreductase, alpha subunit: DWB92_02285; nitrate reductase / nitrite oxidoreductase, beta subunit: narH; nitrate reductase gamma subunit: narI.
Acetaldehyde <=> Acetate. Acetaldehyde + NAD+ + H2O <=> Acetate + NADH + H+ (R00710, EC 1.2.1.3). Catalysed by aldehyde dehydrogenase (NAD+): DWB92_03485.
Glycolate <=> Glyoxylate. Glycolate + NAD+ <=> Glyoxylate + NADH + H+ (R00717, EC 1.1.1.26). Catalysed by glyoxylate reductase: DWB92_09435.
Pyruvate <=> Acetyl-CoA. Pyruvate + CoA + NAD+ <=> Acetyl-CoA + CO2 + NADH + H+ (R00209, EC 1.2.1.104). Catalysed by pyruvate dehydrogenase E1 component subunit alpha: pdhA (DWB92_08330); pyruvate dehydrogenase E1 component subunit beta: DWB92_08325; dihydrolipoyl dehydrogenase: lpdA (DWB92_06510), lpdA (DWB92_08315); pyruvate dehydrogenase E2 component (dihydrolipoyllysine-residue acetyltransferase): DWB92_08320.
Pyruvate <=> Acetyl-CoA. Acetyl-CoA + Formate <=> CoA + Pyruvate (R00212, EC 2.3.1.54). Catalysed by formate C-acetyltransferase: pflB (DWB92_02165).
Succinate semialdehyde <=> Succinate. Succinate semialdehyde + NAD+ + H2O <=> Succinate + NADH + H+ (R00713, EC 1.2.1.16). Catalysed by succinate-semialdehyde dehydrogenase / glutarate-semialdehyde dehydrogenase: DWB92_01570.
Succinate semialdehyde <=> Succinate. Succinate semialdehyde + NADP+ + H2O <=> Succinate + NADPH + H+ (R00714, EC 1.2.1.16, 1.2.1.79). Catalysed by succinate-semialdehyde dehydrogenase / glutarate-semialdehyde dehydrogenase: DWB92_01570.
L-Glutamate <=> L-Glutamine. 2 L-Glutamate + NADP+ <=> L-Glutamine + 2-Oxoglutarate + NADPH + H+ (R00114, EC 1.4.1.13). Catalysed by glutamate synthase (NADPH) large chain: DWB92_11555; glutamate synthase (NADPH) small chain: DWB92_11550.
L-Glutamate <=> 2-Oxoglutarate. L-Glutamate + NAD+ + H2O <=> 2-Oxoglutarate + Ammonia + NADH + H+ (R00243, EC 1.4.1.2). Catalysed by glutamate dehydrogenase: DWB92_09240.
2-Oxoglutarate <=> Succinyl-CoA. 2-Oxoglutarate + CoA + NAD+ <=> Succinyl-CoA + CO2 + NADH + H+ (R08549, EC 1.2.1.105). Catalysed by 2-oxoglutarate dehydrogenase E1 component: DWB92_06920; dihydrolipoyl dehydrogenase: lpdA; 2-oxoglutarate dehydrogenase E2 component (dihydrolipoamide succinyltransferase): sucB (DWB92_06925).
L-Glutamyl-tRNA(Glu) <=> (S)-4-Amino-5-oxopentanoate. L-Glutamyl-tRNA(Glu) + NADPH + H+ <=> (S)-4-Amino-5-oxopentanoate + tRNA(Glu) + NADP+ (R04109, EC 1.2.1.70). Catalysed by glutamyl-tRNA reductase: DWB92_05775.
(S)-4-Amino-5-oxopentanoate <=> 5-Aminolevulinate. 5-Aminolevulinate <=> (S)-4-Amino-5-oxopentanoate (R02272, EC 5.4.3.8). Catalysed by glutamate-1-semialdehyde 2,1-aminomutase: DWB92_04430, hemL (DWB92_05800).
5-Aminolevulinate <=> Porphobilinogen. 2 5-Aminolevulinate <=> Porphobilinogen + 2 H2O (R00036, EC 4.2.1.24). Catalysed by porphobilinogen synthase: DWB92_05795.
Porphobilinogen <=> Hydroxymethylbilane. 4 Porphobilinogen + H2O <=> Hydroxymethylbilane + 4 Ammonia (R00084, EC 2.5.1.61). Catalysed by hydroxymethylbilane synthase: DWB92_05785.
Hydroxymethylbilane <=> Uroporphyrinogen III. Hydroxymethylbilane <=> Uroporphyrinogen III + H2O (R03165, EC 4.2.1.75). Catalysed by uroporphyrinogen-III synthase: DWB92_05790.
Uroporphyrinogen III <=> Precorrin 2. 2 S-Adenosyl-L-methionine + Uroporphyrinogen III <=> 2 S-Adenosyl-L-homocysteine + Precorrin 2 (R03194, EC 2.1.1.107). Catalysed by uroporphyrin-III C-methyltransferase: cobA (DWB92_01525).
3-Phospho-D-glycerate <=> 3-Phosphonooxypyruvate. 3-Phospho-D-glycerate + NAD+ <=> 3-Phosphonooxypyruvate + NADH + H+ (R01513, EC 1.1.1.95). Catalysed by D-3-phosphoglycerate dehydrogenase / 2-oxoglutarate reductase: DWB92_05530.
D-Ribose 5-phosphate <=> 5-Phospho-alpha-D-ribose 1-diphosphate. ATP + D-Ribose 5-phosphate <=> AMP + 5-Phospho-alpha-D-ribose 1-diphosphate (R01049, EC 2.7.6.1). Catalysed by ribose-phosphate pyrophosphokinase: DWB92_11385.
D-Lysine <=> 6-Amino-2-oxohexanoate. D-Lysine + 2-Oxo acid <=> 6-Amino-2-oxohexanoate + D-Amino acid (R02851, EC 2.6.1.21). Catalysed by D-alanine transaminase: dat (DWB92_05410).
L-Serine <=> O-Acetyl-L-serine. L-Serine + Acetyl-CoA <=> O-Acetyl-L-serine + CoA (R00586, EC 2.3.1.30). Catalysed by serine O-acetyltransferase: cysE (DWB92_11140).
2-Phospho-D-glycerate <=> 3-Phospho-D-glycerate (R01518, EC 5.4.2.12). Catalysed by 2,3-bisphosphoglycerate-independent phosphoglycerate mutase: DWB92_09960.
alpha-D-Glucose 6-phosphate <=> beta-D-Fructose 6-phosphate (R02740, EC 5.3.1.9). Catalysed by glucose-6-phosphate isomerase: DWB92_09220.
Formate <=> CO2. Formate + NAD+ <=> H+ + CO2 + NADH (R00519, EC 1.17.1.9). Catalysed by formate dehydrogenase major subunit: DWB92_02730.
2,3-Dihydroxytoluene <=> 2-Hydroxy-6-keto-2,4-heptadienoate. 2,3-Dihydroxytoluene + Oxygen <=> 2-Hydroxy-6-keto-2,4-heptadienoate (R04089, EC 1.13.11.2). Catalysed by catechol 2,3-dioxygenase: DWB92_10015.
D-Gluconic acid <=> 6-Phospho-D-gluconate. ATP + D-Gluconic acid <=> ADP + 6-Phospho-D-gluconate (R01737, EC 2.7.1.12). Catalysed by gluconokinase: DWB92_04095.
L-Aspartate 4-semialdehyde <=> (2S,4S)-4-Hydroxy-2,3,4,5-tetrahydrodipicolinate. L-Aspartate 4-semialdehyde + Pyruvate <=> (2S,4S)-4-Hydroxy-2,3,4,5-tetrahydrodipicolinate + H2O (R10147, EC 4.3.3.7). Catalysed by 4-hydroxy-tetrahydrodipicolinate synthase: DWB92_07005.
Urea <=> HCO3- + Ammonia. Urea + 2 H2O <=> HCO3- + 2 Ammonia (R13420, EC 3.5.1.5). Catalysed by urease subunit alpha: ureC (DWB92_01785); urease subunit beta: DWB92_01780; urease subunit gamma: DWB92_01775.
Ammonia <=> L-Glutamine. ATP + L-Glutamate + Ammonia <=> ADP + Orthophosphate + L-Glutamine (R00253, EC 6.3.1.2). Catalysed by glutamine synthetase: glnA (DWB92_07300).
3'-Phosphoadenylyl sulfate <=> Adenylyl sulfate. 3'-Phosphoadenylyl sulfate + H2O <=> Adenylyl sulfate + Orthophosphate (R00508, EC 3.1.3.7). Catalysed by bifunctional oligoribonuclease and PAP phosphatase NrnA: DWB92_05630.
O-Succinyl-L-homoserine + Hydrogen sulfide <=> L-Homocysteine + Succinate (R01288, EC 2.5.1.48). Catalysed by cystathionine gamma-synthase: DWB92_11955.
Hydrogen sulfide <=> Polysulfide. n Hydrogen sulfide + n Quinone <=> Polysulfide + n Hydroquinone (R10152, EC 1.8.5.4). Catalysed by sulfide:quinone oxidoreductase: DWB92_00725.
D-Glucose 1-phosphate <=> UDP-glucose. UTP + D-Glucose 1-phosphate <=> Diphosphate + UDP-glucose (R00289, EC 2.7.7.9). Catalysed by UTP--glucose-1-phosphate uridylyltransferase: galU (DWB92_02360).
D-Fructose 1-phosphate <=> Glycerone phosphate. D-Fructose 1-phosphate <=> Glycerone phosphate + D-Glyceraldehyde (R02568, EC 4.1.2.13). Catalysed by fructose-bisphosphate aldolase, class I: DWB92_01135; fructose-bisphosphate aldolase, class II: DWB92_03470.
beta-D-Glucose <=> beta-D-Glucose 6-phosphate. ATP + beta-D-Glucose <=> ADP + beta-D-Glucose 6-phosphate (R01600, EC 2.7.1.2). Catalysed by glucokinase: DWB92_06355.
alpha-D-Glucose <=> alpha-D-Glucose 6-phosphate. ATP + alpha-D-Glucose <=> ADP + alpha-D-Glucose 6-phosphate (R01786, EC 2.7.1.2). Catalysed by glucokinase: DWB92_06355.
D-Glucose 1-phosphate <=> alpha-D-Glucose 6-phosphate (R00959, EC 5.4.2.2). Catalysed by phosphoglucomutase: DWB92_08565.
Benzoyl phosphate <=> Benzoate. Benzoyl phosphate + H2O <=> Benzoate + Orthophosphate (R01421, EC 3.6.1.7). Catalysed by acylphosphatase: DWB92_06965.
L-Homoserine <=> O-Phospho-L-homoserine. ATP + L-Homoserine <=> ADP + O-Phospho-L-homoserine (R01771, EC 2.7.1.39). Catalysed by homoserine kinase: DWB92_07225.
L-Homoserine <=> L-Aspartate 4-semialdehyde. L-Homoserine + NAD+ <=> L-Aspartate 4-semialdehyde + NADH + H+ (R01773, EC 1.1.1.3). Catalysed by homoserine dehydrogenase: DWB92_07235.
L-Homoserine <=> L-Aspartate 4-semialdehyde. L-Homoserine + NADP+ <=> L-Aspartate 4-semialdehyde + NADPH + H+ (R01775, EC 1.1.1.3). Catalysed by homoserine dehydrogenase: DWB92_07235.
L-Homoserine <=> O-Succinyl-L-homoserine. Succinyl-CoA + L-Homoserine <=> CoA + O-Succinyl-L-homoserine (R01777, EC 2.3.1.46). Catalysed by homoserine O-acetyltransferase/O-succinyltransferase: DWB92_00065.
(S)-Lactate <=> Pyruvate. (S)-Lactate + NAD+ <=> Pyruvate + NADH + H+ (R00703, EC 1.1.1.27). Catalysed by L-lactate dehydrogenase: DWB92_00550, DWB92_05350.
N-Succinyl-LL-2,6-diaminoheptanedioate <=> LL-2,6-Diaminoheptanedioate. N-Succinyl-LL-2,6-diaminoheptanedioate + H2O <=> Succinate + LL-2,6-Diaminoheptanedioate (R02734, EC 3.5.1.18). Catalysed by succinyl-diaminopimelate desuccinylase: DWB92_01240, DWB92_05405.
meso-2,6-Diaminoheptanedioate <=> L-Lysine. meso-2,6-Diaminoheptanedioate <=> L-Lysine + CO2 (R00451, EC 4.1.1.20). Catalysed by diaminopimelate decarboxylase: lysA (DWB92_06980).
D-Fructose <=> D-Fructose 1-phosphate. Protein N(pi)-phospho-L-histidine + D-Fructose <=> Protein histidine + D-Fructose 1-phosphate (R03232, EC 2.7.1.202). Catalysed by fructose PTS system EIIBC or EIIC component: DWB92_10355.
2,3,4,5-Tetrahydrodipicolinate <=> (2S,4S)-4-Hydroxy-2,3,4,5-tetrahydrodipicolinate. 2,3,4,5-Tetrahydrodipicolinate + NAD+ + H2O <=> (2S,4S)-4-Hydroxy-2,3,4,5-tetrahydrodipicolinate + NADH + H+ (R04198, EC 1.17.1.8). Catalysed by 4-hydroxy-tetrahydrodipicolinate reductase: DWB92_07000.
2,3,4,5-Tetrahydrodipicolinate <=> (2S,4S)-4-Hydroxy-2,3,4,5-tetrahydrodipicolinate. 2,3,4,5-Tetrahydrodipicolinate + NADP+ + H2O <=> (2S,4S)-4-Hydroxy-2,3,4,5-tetrahydrodipicolinate + NADPH + H+ (R04199, EC 1.17.1.8). Catalysed by 4-hydroxy-tetrahydrodipicolinate reductase: DWB92_07000.
3-Sulfocatechol <=> 2-Hydroxymuconate. 3-Sulfocatechol + Oxygen + H2O <=> 2-Hydroxymuconate + Sulfite (R07795, EC 1.13.11.2). Catalysed by catechol 2,3-dioxygenase: DWB92_10015.
Chloroacetaldehyde <=> Chloroacetic acid. Chloroacetaldehyde + NAD+ + H2O <=> Chloroacetic acid + NADH + H+ (R05286, EC 1.2.1.3). Catalysed by aldehyde dehydrogenase (NAD+): DWB92_03485.
trans-3-Chloroallyl aldehyde <=> trans-3-Chloroacrylic acid. trans-3-Chloroallyl aldehyde + H2O <=> trans-3-Chloroacrylic acid + 2 H+ (R05237, EC 1.2.1.3). Catalysed by aldehyde dehydrogenase (NAD+): DWB92_03485.
cis-3-Chloroallyl aldehyde <=> cis-3-Chloroacrylic acid. cis-3-Chloroallyl aldehyde + H2O <=> cis-3-Chloroacrylic acid + 2 H+ (R05238, EC 1.2.1.3). Catalysed by aldehyde dehydrogenase (NAD+): DWB92_03485.
3-Vinylcatechol <=> 2-Hydroxy-6-oxoocta-2,4,7-trienoate. 3-Vinylcatechol + Oxygen <=> 2-Hydroxy-6-oxoocta-2,4,7-trienoate (R05404, EC 1.13.11.2). Catalysed by catechol 2,3-dioxygenase: DWB92_10015.
4-Chlorocatechol <=> 5-Chloro-2-hydroxymuconic semialdehyde. 4-Chlorocatechol + Oxygen <=> 5-Chloro-2-hydroxymuconic semialdehyde (R05406, EC 1.13.11.2). Catalysed by catechol 2,3-dioxygenase: DWB92_10015.
Lactoyl-CoA <=> (S)-Lactate. Lactoyl-CoA + Acetate <=> (S)-Lactate + Acetyl-CoA (R05508, EC 2.8.3.1). Catalysed by propionate CoA-transferase: DWB92_00980.

[Modules complete in this genome]
Formaldehyde assimilation, ribulose monophosphate pathway (M00345)
Pentose phosphate pathway, non-oxidative phase, fructose-6P => ribose-5P (M00007)
Phosphate acetyltransferase-acetate kinase pathway, acetyl-CoA => acetate (M00579)
Pentose phosphate pathway, archaea, fructose-6P => ribose-5P (M00580)

[Related pathways]
Glycolysis / Gluconeogenesis; Citrate cycle (TCA cycle); Pentose phosphate pathway; Fructose and mannose metabolism; Ascorbate and aldarate metabolism; Purine metabolism; Glycine, serine and threonine metabolism; Lysine biosynthesis; Lysine degradation; Tyrosine metabolism; Phenylalanine metabolism; Benzoate degradation; Inositol phosphate metabolism; Pyruvate metabolism; Xylene degradation; Chloroalkane and chloroalkene degradation; Glyoxylate and dicarboxylate metabolism; Styrene degradation; Methane metabolism; Carbon fixation by Calvin cycle; Other carbon fixation pathways; Vitamin B6 metabolism; Nicotinate and nicotinamide metabolism; Nitrogen metabolism; Sulfur metabolism
